# Sphingolipid metabolism - Flagellimonas sp. HMM57
KEGG pathway flg00600
Organism: Flagellimonas sp. HMM57 (Prokaryotes > Bacteria > Bacteroidota > Flagellimonas)
The steps and any description are KEGG's general ones. This genome's genes are matched to them by orthology.
Class: Metabolism > Lipid metabolism

Reactions
  3-Dehydrosphinganine => Sphinganine. Sphinganine + NADP+ <=> 3-Dehydrosphinganine + NADPH + H+ (R02978, EC 1.1.1.102). Catalysed by 3-dehydrosphinganine reductase: LV716_10800.
  Glucosylceramide => N-Acylsphingosine. Glucosylceramide + H2O <=> D-Glucose + N-Acylsphingosine (R01498, EC 3.2.1.45). Catalysed by glucosylceramidase: LV716_03120.
  Lactosylceramide => Glucosylceramide. Lactosylceramide + H2O <=> Glucosylceramide + D-Galactose (R03355, EC 3.2.1.23). Catalysed by beta-galactosidase: LV716_13980.
  Gangliotriaosylceramide-II3 sulfate => Lactosylceramide sulfate. Gangliotriaosylceramide-II3 sulfate + H2O <=> Lactosylceramide sulfate + N-Acetyl-D-galactosamine (R12963, EC 3.2.1.52). Catalysed by hexosaminidase: LV716_13175.
  Globoside => alpha-D-Galactosyl-(1->4)-beta-D-galactosyl-(1->4)-beta-D-glucosyl-(1<->1)-ceramide. alpha-D-Galactosyl-(1->4)-beta-D-galactosyl-(1->4)-beta-D-glucosyl-(1<->1)-ceramide + N-Acetyl-D-galactosamine <=> Globoside + H2O (R04184, EC 3.2.1.52). Catalysed by hexosaminidase: LV716_13175.
  N-Acetyl-D-galactosaminyl-(N-acetylneuraminyl)-D-galactosyl-D-glucosylceramide => GM3. N-Acetyl-D-galactosaminyl-(N-acetylneuraminyl)-D-galactosyl-D-glucosylceramide + H2O <=> GM3 + N-Acetyl-D-galactosamine (R04586, EC 3.2.1.52). Catalysed by hexosaminidase: LV716_13175.
  GA2 => Lactosylceramide. GA2 + H2O <=> Lactosylceramide + N-Acetyl-D-galactosamine (R03492, EC 3.2.1.52). Catalysed by hexosaminidase: LV716_13175.
  D-Glucosylsphingosine => Sphingosine. D-Glucosylsphingosine + H2O <=> D-Glucose + Sphingosine (R13178, EC 3.2.1.45). Catalysed by glucosylceramidase: LV716_03120.
